Gut microbiome atlas model msp_0305, a genome-scale metabolic model of Roseburia sp. CAG:303 (metagenomic species pangenome msp_0305): subsystems with one or two reactions
The model file names no subsystems; reactions are grouped by the subsystem or pathway that their identifiers have in BiGG, VMH, KEGG or MetaCyc, so a group may be only a fragment of its pathway.

(aminomethyl)phosphonate degradation
- H2O + PPi => 2 Phosphate + 2 H+ in the cytosol. Pyrophosphate phosphohydrolase (EC 3.6.1.1), no gene assigned.

pyruvate fermentation to acetate and lactate I
- NAD + CoA + Pyruvate => NADH + CO2 + Acetyl-CoA in the cytosol. pyruvate:NAD+ 2-oxidoreductase (CoA-acetylating) (EC 1.2.4.1, 1.8.1.4, 2.3.1.12, 1.2.1.51), no gene assigned.

Taurine and hypotaurine metabolism
- Phosphate + Acetyl-CoA + H+ <=> CoA + Acetylphosphate in the cytosol. Acetyl-CoA:orthophosphate acetyltransferase (EC 2.3.1.8), no gene assigned.
- ADP + Acetylphosphate => ATP + Acetate + H+ in the cytosol. ATP:acetate phosphotransferase (EC 2.7.2.1, 2.7.2.15), no gene assigned.

superoxide radicals degradation
- 2 O2- => O2 + H2O2 in the cytosol. Superoxide:superoxide oxidoreductase (EC 1.15.1.1), no gene assigned.

Carbon fixation pathways in prokaryotes
- Acetyl-CoA + Oxaloacetate => (3S)-Citryl-CoA in the cytosol. (3S)-Citryl-CoA oxaloacetate-lyase (EC 4.1.3.34), no gene assigned.

Synthesis and degradation of ketone bodies
- HMG-CoA <=> Acetyl-CoA + Acetoacetate in the cytosol. (S)-3-Hydroxy-3-methylglutaryl-CoA acetoacetate-lyase (EC 4.1.3.4), no gene assigned.
- Succinyl-CoA + Acetoacetate <=> Succinate + Acetoacetyl-CoA in the cytosol. Succinyl-CoA:3-oxo-acid CoA-transferase (EC 2.8.3.5), no gene assigned.

superpathway of chorismate metabolism
- H2O + GTP => Formate + H+ + 7,8-Dihydroneopterin 3'-triphosphate in the cytosol. GTP 7,8-8,9-dihydrolase (EC 3.5.4.16), no gene assigned.

S-methyl-5-thio-alpha-D-ribose 1-phosphate degradation II
- MTTL + O-Acetyl-L-homoserine => Acetate + L-Methionine + H+ in the cytosol. O-Acetyl-L-homoserine acetate-lyase (adding methanethiol) (EC 2.5.1.49, 4.2.99.10), no gene assigned.

guaiacol biosynthesis
- S-Adenosyl-L-methionine + Catechol => S-Adenosyl-homocysteine + H+ + Guaiacol in the cytosol. S-Adenosyl-L-methionine:catechol O-methyltransferase (EC 2.1.1.6), no gene assigned.

beta-alanine biosynthesis II
- ATP + CoA + H+ + Propionate => PPi + AMP + Propionyl-CoA in the cytosol. Propanoate:CoA ligase (AMP-forming) (EC 6.2.1.17, 6.2.1.1), no gene assigned.

choline-O-sulfate degradation
- H2O + Choline sulfate => Sulfate + H+ + Choline in the cytosol. Choline sulfate sulfohydrolase (EC 3.1.6.6), no gene assigned.

succinoglycan biosynthesis
- UDP-galactose + Undecaprenylphosphate <=> UMP + alpha-D-Galactosyl-diphosphoundecaprenol in the cytosol. UDP galactose:undecaprenyl-phosphate galactose phosphotransferase (EC 2.7.8.6), no gene assigned.

L-idonate degradation
- NADH + H+ + 5-Dehydrogluconate => NAD + GLCN in the cytosol. D-Gluconate:NAD+ 5-oxidoreductase (EC 1.1.1.69), no gene assigned.
- NADPH + H+ + 5-Dehydrogluconate => NADP + GLCN in the cytosol. D-Gluconate:NADP+ 5-oxidoreductase (EC 1.1.1.69), no gene assigned.

sedoheptulose bisphosphate bypass
- ATP + Sedoheptulose7-phosphate => ADP + Sedoheptulose 1,7-bisphosphate in the cytosol. ATP:Sedoheptulose 7-phosphate 1-phosphotransferase (EC 2.7.1.11), no gene assigned.

L-lysine biosynthesis I
- Pyruvate + L-Aspartate4-semialdehyde => 2 H2O + H+ + Dihydrodipicolinate in the cytosol. L-Aspartate-4-semialdehyde hydro-lyase (adding pyruvate and (EC 4.2.1.52), no gene assigned.

glycocholate metabolism (bacteria)
- NADH + H+ + 3alpha,12alpha-Dihydroxy-7-oxo-5beta-cholanate => NAD + Cholate in the cytosol. 3alpha,7alpha,12alpha-Trihydroxy-5beta-cholanate:NAD+ (EC 1.1.1.159), no gene assigned.

methylglyoxal degradation VI
- NADH + H+ + D-Lactaldehyde => NAD + (R)-1,2-Propanediol in the cytosol. (R)-Propane-1,2-diol:NAD+ oxidoreductase (EC 1.1.1.77), no gene assigned.

Tryptophan metabolism
- 2 H2O + 3-Indoleacetonitrile <=> NH3 + Indoleacetate in the cytosol. 3-Indoleacetonitrile aminohydrolase (EC 3.5.5.1), no gene assigned.
- H2O + Indole-3-acetamide => NH3 + Indoleacetate in the cytosol. Indole-3-acetamide amidohydrolase (EC 3.5.1.4), no gene assigned.

superpathway of seleno-compound metabolism
- O-Acetyl-L-serine + Selenide <=> Acetate + H+ + Selenocysteine in the cytosol. O3-Acetyl-L-serine acetate-lyase (adding hydrogen sulfide) (EC 2.5.1.47), no gene assigned.

Caprolactam degradation
- H2O + 2-Oxepanone => H+ + 6-Hydroxyhexanoate in the cytosol. epsilon-Caprolactone lactonohydrolase (EC 3.1.1.17), no gene assigned.

Steroid biosynthesis
- S-Adenosyl-L-methionine + Zymosterol => S-Adenosyl-homocysteine + H+ + Fecosterol in the cytosol. S-Adenosyl-L-methionine:zymosterol C-methyltransferase (EC 2.1.1.41), no gene assigned.
- S-Adenosyl-L-methionine + Cycloartenol => S-Adenosyl-homocysteine + H+ + 24-Methylenecycloartanol in the cytosol. rxn07312 (EC 2.1.1.41), no gene assigned.

enterobacterial common antigen biosynthesis
- 2-Oxoglutarate + dTDP-4-amino-4,6-dideoxy-D-galactose => L-Glutamate + dTDP-4-oxo-6-deoxy-D-glucose in the cytosol. dTDP-4-amino-4,6-dideoxy-D-galactose:2-oxoglutarate aminotransferase (EC 2.6.1.59, 2.6.1.33), no gene assigned.
- UDP-N-acetylglucosamine + Undecaprenylphosphate <=> UMP + Undecaprenyl diphospho N-acetyl-glucosamine in the cytosol. UDP-N-acetylglucosamine:undecaprenylphosphate N-acetylglucosamine -1-phosphate transferase (EC 2.7.8.33), no gene assigned.

lactose degradation II
- H2O + 3-Ketolactose => beta-D-Glucose + 3-Keto-beta-D-galactose in the cytosol. 3-Ketolactose galactohydrolase (EC 3.2.1.23), no gene assigned.

Phenylpropanoid biosynthesis
- H2O + beta-D-Glucosyl-2-coumarinate => D-Glucose + 2-Coumarinate in the cytosol. beta-D-Glucosyl-2-coumarinate glucohydrolase (EC 3.2.1.21), no gene assigned.
- S-Adenosyl-L-methionine + 5-Hydroxyferuloyl-CoA <=> S-Adenosyl-homocysteine + H+ + Sinapoyl-CoA in the cytosol. S-adenosyl-L-methionine:caffeoyl-CoA 3-O-methyltransferase (EC 2.1.1.104), no gene assigned.

Styrene degradation
- H2O + Acrylamide => NH3 + Acrylate in the cytosol. AMID5 (EC 3.5.1.4), no gene assigned.
- NH3 + PACT => 2 H2O + H+ + Benzyl cyanide in the cytosol. phenylacetonitrile aminohydrolase (EC 3.5.5.1), no gene assigned.

poly(ribitol phosphate) wall teichoic acid biosynthesis I (B. subtilis)
- UDP-N-acetyl-D-mannosamine + Undecaprenyl diphospho N-acetyl-glucosamine <=> UDP + N-Acetyl-beta-D-mannosaminyl-1,4-N-acetyl-D- glucosaminyldiphosphoundecaprenol in the cytosol. UDP-N-acetyl-D-mannosamine:N-acetyl-beta-D- (EC 2.4.1.187), no gene assigned.

acetyl-CoA fermentation to butanoate II
- NADPH + H+ + Acetoacetyl-CoA => NADP + 3-Hydroxybutanoyl-CoA in the cytosol. (S)-3-Hydroxybutanoyl-CoA:NADP+ oxidoreductase (EC 1.1.1.157), no gene assigned.

Butirosin and neomycin biosynthesis
- NADH + FMN + H+ => NAD + FMNH2 in the cytosol. FMNH2:NAD+ oxidoreductase (EC 1.5.1.29), no gene assigned.
- NADPH + FMN + H+ => NADP + FMNH2 in the cytosol. FMNH2:NADP+ oxidoreductase (EC 1.5.1.29), no gene assigned.

Polyketide sugar unit biosynthesis
- 2-Oxoglutarate + dTDP-3-amino-3,6-dideoxy-D-glucose => L-Glutamate + dTDP-3-oxo-6-deoxy-D-glucose in the cytosol. rxn04285 (EC 2.6.1.89), no gene assigned.
- 2-Oxoglutarate + dTDP-3-amino-3,4,6-trideoxy-D-glucose => L-Glutamate + dTDP-3-oxo-4,6-dideoxy-D-glucose in the cytosol. rxn04288 (EC 2.6.1.-), no gene assigned.

Biosynthesis of ansamycins
- ribose-5-phosphate + Aminofructose 6-phosphate => Sedoheptulose7-phosphate + Iminoerythrose 4-phosphate in the cytosol. sedoheptulose-7-phosphate:D-glyceraldehyde-3-phosphate (EC 2.2.1.1), no gene assigned.

Biosynthesis of vancomycin group antibiotics
- H+ + Pyridoxamine phosphate + dTDP 1-ester with (6R)-5,6-dihydro-4-hydroxy-6-methyl-5-oxo-2H-pyran <=> Pyridoxal phosphate + dTDP-3-amino-2,3,6-trideoxy-D-threo-hexopyranos-4-ulose in the cytosol. rxn04480, no gene assigned.
- FMN + (S)-4-Hydroxymandelate => FMNH2 + 4-Hydroxybenzoylformate in the cytosol. rxn04482, no gene assigned.

Naphthalene degradation
- NADH + H+ + 1-Naphthaldehyde => NAD + 1-Naphthalenemethanol in the cytosol. alcohol:NAD+ oxidoreductase (EC 1.1.1.1), no gene assigned.
- NADH + H+ + 2-Naphthaldehyde => NAD + (2-Naphthyl)methanol in the cytosol. alcohol:NAD+ oxidoreductase (EC 1.1.1.1), no gene assigned.

Metabolism of xenobiotics by cytochrome P450
- NADP + 1,2-Dihydronaphthalene-1,2-diol => NADPH + H+ + 1,2-Naphthalenediol in the cytosol. 1,2-Dihydronaphthalene-1,2-diol dehydrogenase (EC 1.3.1.20), no gene assigned.

Arachidonic acid metabolism
- 2 GSH + 5(S)-HPETE => H2O + Oxidized glutathione + 5-HETE in the cytosol. Glutathione: 5-HPETE oxidoreductase (EC 1.11.1.9), no gene assigned.
- 2 GSH + 15(S)-HPETE => H2O + Oxidized glutathione + 15(S)-HETE in the cytosol. Glutathione: 15-HPETE oxidoreductase (EC 1.11.1.9), no gene assigned.

colanic acid building blocks biosynthesis
- GDP-4-dehydro-D-rhamnose <=> GDP-4-keto-6-L-deoxygalactose in the cytosol. rxn04865 (EC 1.1.1.271), no gene assigned.

adenosylcobalamin biosynthesis II (aerobic)
- S-Adenosyl-homocysteine + H+ + Precorrin 2 => S-Adenosyl-L-methionine + Precorrin 1 in the cytosol. S-adenosyl-L-methionine:precorrin-1 C-methyltransferase (EC 2.1.1.107), no gene assigned.
- S-Adenosyl-homocysteine + H+ + Precorrin 1 => S-Adenosyl-L-methionine + UroporphyrinogenIII in the cytosol. S-adenosyl-L-methionine:uroporphyrinogen-III C-methyltransferase (EC 2.1.1.107), no gene assigned.

tetrahydropteridine recycling
- NAD + Tetrahydropteridine => NADH + H+ + Dihydropteridine in the cytosol. 5,6,7,8-tetrahydropteridine:NADH+ oxidoreductase (EC 1.5.1.34), no gene assigned.
- NADP + Tetrahydropteridine => NADPH + H+ + Dihydropteridine in the cytosol. 5,6,7,8-tetrahydropteridine:NADPH+ oxidoreductase (EC 1.5.1.34), no gene assigned.

long-chain fatty acid activation
- ATP + CoA + H+ + Myristic acid => PPi + AMP + Myristoyl-CoA in the cytosol. fatty-acid--CoA ligase (tetradecanoate) (EC 6.2.1.3), no gene assigned.

Fatty Acid Degradation
- NADH + H+ + RCHO => NAD + 1-Alcohol in the cytosol. primary_alcohol:NAD+ oxidoreductase (EC 1.1.1.1, 1.1.1.71), no gene assigned.
- NAD + Reduced rubredoxin <=> NADH + H+ + Oxidized rubredoxin in the cytosol. Rubredoxin:NAD+ oxidoreductase (EC 1.18.1.1, 1.18.1.4), no gene assigned.

S-adenosyl-L-methionine cycle I
- S-Ribosylhomocysteine => Homocysteine + 4-5-dihydroxy-2-3-pentanedione in the cytosol. S-(5-deoxy-D-ribos-5-yl)-L-homocysteine homocysteine-lyase (EC 4.4.1.21), no gene assigned.

Ether lipid metabolism
- NADPH + H+ + O-Alkylglycerone phosphate => NADP + 1-Alkyl-sn-glycero-3-phosphate in the cytosol. rxn06663 (EC 1.1.1.101), no gene assigned.
- Acyl-CoA + 1-Alkyl-sn-glycero-3-phosphate => CoA + 2-Acyl-1-alkyl-sn-glycero-3-phosphate in the cytosol. Acetyl-CoA:1-alkyl-sn-glycero-3-phosphate 2-O-acetyltransferase (EC 2.3.1.51), no gene assigned.

Glycosphingolipid biosynthesis - ganglio series
- H2O + GM2 => N-Acetyl-D-chondrosamine + GM3 in the cytosol. N-Acetyl-D-galactosaminyl-(N-acetylneuraminyl)-D-galactosyl-D- (EC 3.2.1.52), no gene assigned.

Penicillin and cephalosporin biosynthesis
- H2O + Penam => H+ + Penicilloic acid in the cytosol. Penicillin hydrolase (EC 3.5.2.6), no gene assigned.

UREA CYCLE
- 2 ATP + NH3 + H2CO3 => 2 ADP + Phosphate + H+ + Carbamoylphosphate in the cytosol. rxn07456 (EC 6.3.5.5), no gene assigned.

Ascorbate and aldarate metabolism
- H2O + L-Galactose 1-phosphate => Phosphate + H+ + L-Galactose in the cytosol. rxn07489 (EC 3.1.3.-), no gene assigned.

Biosynthesis of unsaturated fatty acids
- NADPH + H+ + 3-Oxostearoyl-CoA => NADP + 3-Hydroxystearoyl-CoA in the cytosol. rxn07573 (EC 1.1.1.-), no gene assigned.

superpathway of fatty acid biosynthesis II (plant)
- NADH + H+ + (2E)-Hexadecenoyl-[acp] => NAD + Palmitoyl-ACP in the cytosol. enoyl-[acyl-carrier-protein] reductase (NADH) (n-C16:0) (EC 1.3.1.9), no gene assigned.

palmitate biosynthesis I (animals and fungi)
- NADPH + H+ + (2E)-Hexadecenoyl-[acp] => NADP + Palmitoyl-ACP in the cytosol. enoyl-[acyl-carrier-protein] reductase (NADPH) (n-C16:0) (EC 1.3.1.10), no gene assigned.

superpathway of branched chain amino acid biosynthesis
- NADPH + H+ + 2-Aceto-2-hydroxybutanoate => NADP + 2,3-Dihydroxy-3-methylvalerate in the cytosol. ketol-acid reductoisomerase (2-Acetolactate) (EC 1.1.1.86), no gene assigned.

spermine and spermidine degradation I
- Acetyl-CoA + Spermidine => CoA + H+ + N1-Acetylspermidine in the cytosol. Spermidine acetyltransferase (EC 2.3.1.57), no gene assigned.

superpathway of phospholipid biosynthesis I (bacteria)
- Glycerol-3-phosphate + strcoa => CoA + 1-octadecanoyl-sn-glycerol 3-phosphate in the cytosol. stearoyl-glycerol-3-phosphate O-acyltransferase (EC 2.3.1.15), no gene assigned.

Flavone and flavonol biosynthesis
- H2O + Luteolin 7-O-[beta-D-glucuronosyl-(1->2)-beta-D-glucuronide]-4'-O-beta-D- glucuronide => Glucuronate + Luteolin 7-O-beta-D-diglucuronide in the cytosol. beta-D-glucuronoside glucuronosohydrolase (EC 3.2.1.31), no gene assigned.

1,5-anhydrofructose degradation
- NADPH + H+ + 1,5-Anhydro-D-fructose => NADP + 1,5-Anhydro-D-mannitol in the cytosol. 1,5-anhydro-D-mannitol:NADP+ oxidoreductase (EC 1.1.1.292), no gene assigned.

Retinol metabolism
- NADPH + H+ + Retinal => NADP + Retinol in the cytosol. retinol: NADP+ oxidoreductase (EC 1.1.1.-, 1.1.1.300), no gene assigned.
- NADP + 9-cis-Retinol <=> NADPH + H+ + 9-cis-Retinal in the cytosol. rxn11894 (EC 1.1.1.-), no gene assigned.

sulfide oxidation III (persulfide dioxygenase)
- H2O + O2 + S-Sulfanylglutathione => GSH + Sulfite in the cytosol. S-sulfanylglutathione:oxygen oxidoreductase (EC 1.13.11.18), no gene assigned.

ketogluconate metabolism
- NADP + L-Sorbosonate <=> NADPH + H+ + 2,5-diketo-D-gluconate in the cytosol. 2-dehydro-L-idonate:NADP+ 5-oxidoreductase (EC 1.1.1.274), no gene assigned.

Limonene and pinene degradation
- H2O + (4S,7R)-4-Isopropenyl-7-methyl-2-oxo-oxepanone => (3S)-6-Hydroxy-3-isopropenyl-heptanoate in the cytosol. 4-isopropenyl-7-methyloxepan-2-one lactonohydrolase (EC 3.1.1.83), no gene assigned.

ATP biosynthesis
- ADP [cytosol] + Phosphate [cytosol] + 4 H+ [extracellularC] => H2O [cytosol] + ATP [cytosol] + 3 H+ [cytosol]. ATP synthase (four protons for one ATP) (periplasm) (EC 3.6.3.14, 7.1.2.2), no gene assigned.

L-leucine degradation I
- ADP + Phosphate + Isovaleryl-CoA => ATP + CoA + Isovaleric acid in the cytosol. 4-Methyl-2-oxopentanoate:NAD+ oxidoreductase (EC 1.2.1.25), no gene assigned.